C_symbiosum (DriesClose/Validation-PaRMMoSaHN): 4-methylcatechol degradation (ortho cleavage)
Organism: an organism or community that the file does not name
12 reactions and 4 genes.

reaction | equation | compartment | EC | gene rule | PMID
rxn00598_c0: Succinyl-CoA:acetyl-CoA C-acyltransferase | CoA + 3-Oxoadipyl-CoA => Acetyl-CoA + Succinyl-CoA | cytosol | 2.3.1.9, 2.3.1.16 | NOEMGP_10645 or NOEMGP_14215 or NOEMGP_15040 | -
rxn02970_c0: 2-Chloro-2,5-dihydro-5-oxofuran-2-acetate lyase (decyclizing) | 2-Chloro-5-oxo-2,5-dihydrofuran-2-acetate <=> H+ + 3-Chloro-cis,cis-muconate | cytosol | 5.5.1.7 | NOEMGP_17180 | -
rxn06910_c0: rxn06910 | 3-Chloro-cis,cis-muconate <=> Cl- + 4-Carboxymethylenebut-2-en-4-olide | cytosol | 5.5.1.7 | NOEMGP_17180 | -
rxn03693_c0: rxn03693 | Cl- + trans-2-Chlorodienelactone <=> 2,5-Dichloro-cis,cis-muconate | cytosol | 5.5.1.7 | NOEMGP_17180 | -
rxn04649_c0: 2-chloro-2,5-dihydro-5-oxofuran-2-acetate lyase | 2,3,5-Trichloro-cis,cis-muconate <=> Cl- + 2,5-Dichloro-carboxymethylenebut-2-en-4-olide | cytosol | 5.5.1.7 | NOEMGP_17180 | -
rxn07169_c0: 2-chloro-2,5-dihydro-5-oxofuran-2-acetate lyase (decyclizing) | 2-Chloro-cis,cis-muconate <=> Cl- + trans-4-Carboxymethylenebut-2-en-4-olide | cytosol | 5.5.1.7 | NOEMGP_17180 | -
rxn15997_c0: 2,3,5-trichlorodienelactone lyase (decyclizing) | Tetrachloro-cis,cis-muconate <=> Cl- + 2,3,5-Trichlorodienelactone | cytosol | 5.5.1.7 | NOEMGP_17180 | -
rxn16079_c0: chloromuconate cycloisomerase | 3,5-Dichloro-2-methylmuconolactone <=> H+ + Cl- + 3-Chloro-2-methyldienelactone | cytosol | 5.5.1.7 | NOEMGP_17180 | -
rxn16083_c0: chloromuconate cycloisomerase | 3,5-Dichloro-2-methylmuconate <=> Cl- + 2-Chloro-5-methyl-cis-dienelactone | cytosol | 5.5.1.7 | NOEMGP_17180 | -
rxn03612_c0: 4-Methylmuconolactone lyase (decyclizing) | 4-Methylmuconolactone <=> H+ + 3-Methyl-cis,cis-muconate | cytosol | 5.5.1.7 | NOEMGP_17180 | -
rxn07907_c0: 5-fluoromuconolactone lyase (decyclizing) | H+ + 2-Fluoro-cis,cis-muconate => 5-Fluoromuconolactone | cytosol | 5.5.1.7 | NOEMGP_17180 | -
rxn16077_c0: chloromuconate chloromuconate | H+ + 3,5-Dichloro-2-methylmuconate <=> 3,5-Dichloro-2-methylmuconolactone | cytosol | 5.5.1.7 | NOEMGP_17180 | -